EMBL GEMs Bacillus thuringiensis serovar konkukian str 97 27: Methylglyoxal Metabolism
Organism: Bacillus thuringiensis serovar konkukian str 97 27
5 reactions and 9 genes.
The model file names no subsystems; reactions are grouped by the subsystem or pathway that their identifiers have in BiGG, VMH, KEGG or MetaCyc, so a group may be only a fragment of its pathway.

1. Methylglyoxal synthase, EC 4.2.3.3
   Dihydroxyacetone phosphate => Methylglyoxal + Phosphate  (cytosol)
   Genes: YP_035749.1 or YP_038864.1 (can also be spontaneous)

2. Aldose reductase (methylglyoxal), EC 1.1.1.-
   H+ + Methylglyoxal + Nicotinamide adenine dinucleotide phosphate - reduced => Acetol + Nicotinamide adenine dinucleotide phosphate  (cytosol)
   Genes: YP_036180.1

3. L-Lactaldehyde:NADP+ 1-oxidoreductase, EC 1.2.1.49
   H+ + Methylglyoxal + Nicotinamide adenine dinucleotide phosphate - reduced => L-Lactaldehyde + Nicotinamide adenine dinucleotide phosphate  (cytosol)
   Genes: YP_037292.1

4. Lactoylglutathione lyase, EC 4.4.1.5
   Reduced glutathione + Methylglyoxal => (R)-S-Lactoylglutathione  (cytosol)
   Genes: YP_034865.1 or YP_037299.1

5. Hydroxyacylglutathione hydrolase, EC 3.1.2.6
   H2O + (R)-S-Lactoylglutathione => Reduced glutathione + H+ + D-Lactate  (cytosol)
   Genes: YP_035951.1 or YP_036645.1 or YP_038321.1